Lipopolysaccharide biosynthesis in an organism or community that the file does not name
Subsystem of bin13.mdl (vicru93/Community-scale-metabolic-modelling-in-AD), a genome-scale metabolic model of an organism or community that the file does not name. It holds 12 reactions and 2 genes.
The model file names no subsystems; reactions are grouped by the subsystem or pathway that their identifiers have in BiGG, VMH, KEGG or MetaCyc, so a group may be only a fragment of its pathway.

reaction | equation | compartment | EC | gene rule | PMID
rxn06729_c0: (R)-3-Hydroxytetradecanoly-[acyl-carrier-protein]:UDP-N-acetyl-glucosamine 3-O-(3-hydroxytetradecanoyl)transferase | UDP-N-acetylglucosamine + H+ + HMA → UDP-3-O-(beta-hydroxymyristoyl)-N-acetylglucosamine + ACP | cytosol | 2.3.1.129 | bin13_SPAdes_re-assembly_contigs.fa_assembly.RAST.CDS.1409 and bin13_SPAdes_re-assembly_contigs.fa_assembly.RAST.CDS.1409_mRNA | -
rxn03146_c0: UDP-3-O-[(3R)-3-hydroxymyristoyl]-N-acetylglucosamine amidohydrolase | H2O + UDP-3-O-(beta-hydroxymyristoyl)-N-acetylglucosamine → Acetate + UDP-3-O-(beta-hydroxymyristoyl)-D-glucosamine | cytosol | 3.5.1.108 | - | -
rxn06723_c0: (3R)-3-hydroxymyristoyl-[acyl-carrier protein]:UDP-3-O-[(3R)-3-hydroxymyristoyl]-alpha-D-glucosamine N-acetyltransferase | UDP-3-O-(beta-hydroxymyristoyl)-D-glucosamine + HMA → UDP-2,3-bis(3-hydroxytetradecanoyl)glucosamine + ACP | cytosol | 2.3.1.191 | - | -
rxn03159_c0: UDP-2,3-bis(3-hydroxytetradecanoyl)glucosamine:2,3-bis-(3-hydroxytetradecanoyl)-alpha-D-glucosaminyl-1-phosphate 2,3-bis(3-hydroxytetradecanoyl)-glucosaminyltransferase | UDP-2,3-bis(3-hydroxytetradecanoyl)glucosamine + Lipid X → UDP + Lipid A disaccharide | cytosol | 2.4.1.182 | - | -
rxn03181_c0: ATP:2,3,2',3'-tetrakis(3-hydroxytetradecanoyl)-D-glucosaminyl-beta-D-1,6-glucosaminyl-alpha-phosphate 4-O'-phosphotransferase | Lipid A disaccharide + ATP → Lipid IV(A) + ADP + H+ | cytosol | 2.7.1.130 | - | -
rxn03182_c0: CMP-3-deoxy-D-manno-oct-2-ulosonate:lipid IVA 3-deoxy-D-manno-oct-2-ulosonate transferase | CMP-KDO + Lipid IV(A) → CMP + H+ + KDO-lipid IV(A) | cytosol | 2.4.99.12 | - | -
rxn03439_c0: CMP-3-deoxy-D-manno-oct-2-ulosonate:(KDO)-lipid IVA 3-deoxy-D-manno-oct-2-ulosonate transferase | KDO-lipid IV(A) + CMP-KDO → CMP + H+ + kdo2-lipid iva | cytosol | 2.4.99.13 | - | -
rxn06865_c0: Endotoxin Synthesis (lauroyl transferase) | kdo2-lipid iva + Dodecanoyl-ACP → Lauroyl-KDO2-lipid IV(A) + ACP | cytosol | 2.3.1.-, 2.3.1.241 | - | -
rxn03130_c0: UDP-2,3-bis[(3R)-3-hydroxymyristoyl]-alpha-D-glucosamine 2,3-bis[(3R)-3-hydroxymyristoyl]-beta-D-glucosaminyl 1-phosphate phosphohydrolase | H2O + UDP-2,3-bis(3-hydroxytetradecanoyl)glucosamine → 2 H+ + UMP + Lipid X | cytosol | 3.6.1.54 | - | -
rxn02331_c0: phosphoenolpyruvate:D-arabinose-5-phosphate C-(1-carboxyvinyl)transferase (phosphate-hydrolysing, 2-carboxy-2-oxoethyl-forming) | H2O + Phosphoenolpyruvate + D-Arabinose5-phosphate → 3-Deoxy-D-manno-octulosonate8-phosphate + Phosphate | cytosol | 4.1.2.16, 2.5.1.55 | - | -
rxn02404_c0: 3-Deoxy-D-manno-octulosonate-8-phosphate 8-phosphohydrolase | H2O + 3-Deoxy-D-manno-octulosonate8-phosphate → KDO + Phosphate | cytosol | 3.1.3.45 | - | -
rxn02405_c0: CTP:3-deoxy-D-manno-octulosonate cytidylyltransferase | CTP + KDO → CMP-KDO + PPi + H+ | cytosol | 2.7.7.38 | - | -

Genes: bin13_SPAdes_re-assembly_contigs.fa_assembly.RAST.CDS.1409, bin13_SPAdes_re-assembly_contigs.fa_assembly.RAST.CDS.1409_mRNA